Fatty acid biosynthesis in Shewanella baltica
Subsystem of Shewanella_baltica_S32_bc27__testmultiplegenomes_RAST_fbamodel_SEED_model (TheMEMOLab/SalmonMicrobialGenomeAtlas_SMGA), a genome-scale metabolic model of Shewanella baltica. It holds 34 reactions and 23 genes.
The model file names no subsystems; reactions are grouped by the subsystem or pathway that their identifiers have in BiGG, VMH, KEGG or MetaCyc, so a group may be only a fragment of its pathway.

1. (3R)-3-Hydroxybutanoyl-[acyl-carrier-protein] hydro-lyase (rxn05334_c0), EC 2.3.1.85, 2.3.1.86, 4.2.1.58
   (R)-3-Hydroxyoctanoyl-[acyl-carrier protein] <-> H2O + (2E)-Octenoyl-[acp]  (cytosol_0)
   Genes: Shewanella_baltica_S32_bc27__testmultiplegenomes.RAST.CDS.1482 or Shewanella_baltica_S32_bc27__testmultiplegenomes.RAST.CDS.2673

2. Octanoyl acyl carrier protein malonyl CoA C acyltransferasedecarboxylating oxoacyl and enoyl reducing (rxn05325_c0), EC 1.3.1.9, 2.3.1.86
   NADH + H+ + (2E)-Octenoyl-[acp] -> NAD + Octanoyl-ACP  (cytosol_0)
   Genes: Shewanella_baltica_S32_bc27__testmultiplegenomes.RAST.CDS.1635

3. (3R)-3-Hydroxybutanoyl-[acyl-carrier-protein] hydro-lyase (rxn05329_c0), EC 4.2.1.58
   (R)-3-Hydroxybutanoyl-[acyl-carrier protein] <-> H2O + But-2-enoyl-[acyl-carrier protein]  (cytosol_0)
   Genes: Shewanella_baltica_S32_bc27__testmultiplegenomes.RAST.CDS.1482 or Shewanella_baltica_S32_bc27__testmultiplegenomes.RAST.CDS.2673

4. Butyryl acyl carrier protein malonyl CoA C acyltransferasedecarboxylating oxoacyl and enoyl reducing (rxn05322_c0), EC 1.3.1.9, 2.3.1.86
   NADH + 2 H+ + But-2-enoyl-[acyl-carrier protein] -> NAD + Butyryl-ACP  (cytosol_0)
   Genes: Shewanella_baltica_S32_bc27__testmultiplegenomes.RAST.CDS.1635

5. butyryl acyl carrier protein malonyl acyl carrier protein C acyltransferase decarboxylating (rxn05346_c0), EC 2.3.1.179, 2.3.1.180, 2.3.1.41
   Butyryl-ACP + Malonyl-acyl-carrierprotein- -> CO2 + 3-Oxohexanoyl-[acp] + ACP  (cytosol_0)
   Genes: Shewanella_baltica_S32_bc27__testmultiplegenomes.RAST.CDS.2783 or Shewanella_baltica_S32_bc27__testmultiplegenomes.RAST.CDS.2869 or Shewanella_baltica_S32_bc27__testmultiplegenomes.RAST.CDS.348 or Shewanella_baltica_S32_bc27__testmultiplegenomes.RAST.CDS.1738 or Shewanella_baltica_S32_bc27__testmultiplegenomes.RAST.CDS.351 or Shewanella_baltica_S32_bc27__testmultiplegenomes.RAST.CDS.365

6. (3R)-3-Hydroxyhexanoyl-[acyl-carrier-protein]:NADP+ oxidoreductase (rxn05337_c0), EC 1.1.1.100, 2.3.1.85, 2.3.1.86
   NADP + D-3-Hydroxyhexanoyl-[acp] <-> NADPH + 3-Oxohexanoyl-[acp]  (cytosol_0)
   Genes: Shewanella_baltica_S32_bc27__testmultiplegenomes.RAST.CDS.349 or Shewanella_baltica_S32_bc27__testmultiplegenomes.RAST.CDS.1736

7. Acyl carrier protein acetyltransferase (rxn05458_c0)
   CoA + H+ + hexadecanoyl-acp <-> Palmitoyl-CoA + ACP  (cytosol_0)
   Genes: Shewanella_baltica_S32_bc27__testmultiplegenomes.RAST.CDS.1735

8. Malonyl CoA acyl carrier protein S malonyltransferase (rxn05465_c0), EC 2.3.1.39, 2.3.1.85, 2.3.1.86
   H+ + Malonyl-CoA + ACP <-> CoA + Malonyl-acyl-carrierprotein-  (cytosol_0)
   Genes: (Shewanella_baltica_S32_bc27__testmultiplegenomes.RAST.CDS.362 or Shewanella_baltica_S32_bc27__testmultiplegenomes.RAST.CDS.363 or Shewanella_baltica_S32_bc27__testmultiplegenomes.RAST.CDS.1737) or Shewanella_baltica_S32_bc27__testmultiplegenomes.RAST.CDS.1735

9. hexanoyl acyl carrier protein malonyl acyl carrier protein C acyltransferase decarboxylating (rxn05350_c0), EC 2.3.1.179, 2.3.1.180, 2.3.1.41
   H+ + Hexanoyl-ACP + Malonyl-acyl-carrierprotein- -> CO2 + 3-oxooctanoyl-acp + ACP  (cytosol_0)
   Genes: Shewanella_baltica_S32_bc27__testmultiplegenomes.RAST.CDS.2783 or Shewanella_baltica_S32_bc27__testmultiplegenomes.RAST.CDS.2869 or Shewanella_baltica_S32_bc27__testmultiplegenomes.RAST.CDS.348 or Shewanella_baltica_S32_bc27__testmultiplegenomes.RAST.CDS.1738 or Shewanella_baltica_S32_bc27__testmultiplegenomes.RAST.CDS.351 or Shewanella_baltica_S32_bc27__testmultiplegenomes.RAST.CDS.365

10. (3R)-3-Hydroxyoctanoyl-[acyl-carrier-protein]:NADP+ oxidoreductase (rxn05341_c0), EC 1.1.1.100, 2.3.1.85, 2.3.1.86
   NADP + (R)-3-Hydroxyoctanoyl-[acyl-carrier protein] <-> NADPH + H+ + 3-oxooctanoyl-acp  (cytosol_0)
   Genes: Shewanella_baltica_S32_bc27__testmultiplegenomes.RAST.CDS.349 or Shewanella_baltica_S32_bc27__testmultiplegenomes.RAST.CDS.1736

11. acetyl-CoA:[acyl-carrier-protein] S-acetyltransferase (rxn05349_c0), EC 2.3.1.179, 2.3.1.180, 2.3.1.38
   Acetyl-CoA + ACP <-> CoA + Acetyl-ACP  (cytosol_0)
   Genes: Shewanella_baltica_S32_bc27__testmultiplegenomes.RAST.CDS.1737 or Shewanella_baltica_S32_bc27__testmultiplegenomes.RAST.CDS.362 or Shewanella_baltica_S32_bc27__testmultiplegenomes.RAST.CDS.363

12. Acyl acyl carrier protein malonyl acyl carrier protein C acyltransferase decarboxylating (rxn05347_c0), EC 2.3.1.179, 2.3.1.180, 2.3.1.41
   Malonyl-acyl-carrierprotein- + Acetyl-ACP -> CO2 + Acetoacetyl-ACP + ACP  (cytosol_0)
   Genes: Shewanella_baltica_S32_bc27__testmultiplegenomes.RAST.CDS.2783 or Shewanella_baltica_S32_bc27__testmultiplegenomes.RAST.CDS.2869 or Shewanella_baltica_S32_bc27__testmultiplegenomes.RAST.CDS.348 or Shewanella_baltica_S32_bc27__testmultiplegenomes.RAST.CDS.1738 or Shewanella_baltica_S32_bc27__testmultiplegenomes.RAST.CDS.351 or Shewanella_baltica_S32_bc27__testmultiplegenomes.RAST.CDS.365

13. (3R)-3-Hydroxybutanoyl-[acyl-carrier protein]:NADP+ oxidoreductase (rxn05339_c0), EC 1.1.1.100, 2.3.1.85, 2.3.1.86
   NADP + (R)-3-Hydroxybutanoyl-[acyl-carrier protein] <-> NADPH + Acetoacetyl-ACP  (cytosol_0)
   Genes: Shewanella_baltica_S32_bc27__testmultiplegenomes.RAST.CDS.349 or Shewanella_baltica_S32_bc27__testmultiplegenomes.RAST.CDS.1736

14. FabH (rxn08766_c0), EC 2.3.1.180
   Acetyl-CoA + Malonyl-acyl-carrierprotein- -> CoA + CO2 + Acetoacetyl-ACP  (cytosol_0)
   Genes: Shewanella_baltica_S32_bc27__testmultiplegenomes.RAST.CDS.2769 or Shewanella_baltica_S32_bc27__testmultiplegenomes.RAST.CDS.1734

15. Decanoyl acyl carrier protein malonyl acyl carrier protein C acyltransferase decarboxylating (rxn05348_c0), EC 2.3.1.179, 2.3.1.180, 2.3.1.41
   Decanoyl-ACP + Malonyl-acyl-carrierprotein- -> CO2 + 3-oxododecanoyl-acp + ACP  (cytosol_0)
   Genes: Shewanella_baltica_S32_bc27__testmultiplegenomes.RAST.CDS.2783 or Shewanella_baltica_S32_bc27__testmultiplegenomes.RAST.CDS.2869 or Shewanella_baltica_S32_bc27__testmultiplegenomes.RAST.CDS.1738 or Shewanella_baltica_S32_bc27__testmultiplegenomes.RAST.CDS.351 or Shewanella_baltica_S32_bc27__testmultiplegenomes.RAST.CDS.365

16. (3R)-3-Hydroxydodecanoyl-[acyl-carrier-protein]:NADP+ oxidoreductase (rxn05340_c0), EC 1.1.1.100, 2.3.1.85, 2.3.1.86
   NADP + D-3-Hydroxydodecanoyl-[acp] <-> NADPH + 3-oxododecanoyl-acp  (cytosol_0)
   Genes: Shewanella_baltica_S32_bc27__testmultiplegenomes.RAST.CDS.1736

17. dodecanoyl acyl carrier protein malonyl acyl carrier protein C acyltransferase decarboxylating (rxn05345_c0), EC 2.3.1.179, 2.3.1.180, 2.3.1.41
   Dodecanoyl-ACP + Malonyl-acyl-carrierprotein- -> CO2 + 3-oxotetradecanoyl-acp + ACP  (cytosol_0)
   Genes: Shewanella_baltica_S32_bc27__testmultiplegenomes.RAST.CDS.2783 or Shewanella_baltica_S32_bc27__testmultiplegenomes.RAST.CDS.2869 or Shewanella_baltica_S32_bc27__testmultiplegenomes.RAST.CDS.1738 or Shewanella_baltica_S32_bc27__testmultiplegenomes.RAST.CDS.351 or Shewanella_baltica_S32_bc27__testmultiplegenomes.RAST.CDS.365

18. 3R 3 Hydroxytetradecanoyl acyl carrier protein NADP plus oxidoreductase (rxn05342_c0), EC 1.1.1.100, 2.3.1.85, 2.3.1.86
   NADP + HMA <-> NADPH + 3-oxotetradecanoyl-acp  (cytosol_0)
   Genes: Shewanella_baltica_S32_bc27__testmultiplegenomes.RAST.CDS.1736

19. Tetradecanoyl acyl carrier protein malonyl acyl carrier protein C acyltransferase decarboxylating (rxn05344_c0), EC 2.3.1.179, 2.3.1.180, 2.3.1.41
   Myristoyl-ACP + Malonyl-acyl-carrierprotein- -> CO2 + 3-oxohexadecanoyl-acp + ACP  (cytosol_0)
   Genes: Shewanella_baltica_S32_bc27__testmultiplegenomes.RAST.CDS.2783 or Shewanella_baltica_S32_bc27__testmultiplegenomes.RAST.CDS.2869 or Shewanella_baltica_S32_bc27__testmultiplegenomes.RAST.CDS.348 or Shewanella_baltica_S32_bc27__testmultiplegenomes.RAST.CDS.1738 or Shewanella_baltica_S32_bc27__testmultiplegenomes.RAST.CDS.351 or Shewanella_baltica_S32_bc27__testmultiplegenomes.RAST.CDS.365

20. (3R)-3-Hydroxypalmitoyl-[acyl-carrier-protein]:NADP+ oxidoreductase (rxn05336_c0), EC 1.1.1.100, 2.3.1.85, 2.3.1.86
   NADP + R-3-hydroxypalmitoyl-acyl-carrierprotein- <-> NADPH + 3-oxohexadecanoyl-acp  (cytosol_0)
   Genes: Shewanella_baltica_S32_bc27__testmultiplegenomes.RAST.CDS.349 or Shewanella_baltica_S32_bc27__testmultiplegenomes.RAST.CDS.1736

21. (3R)-3-Hydroxypalmitoyl-[acyl-carrier-protein] hydro-lyase (rxn05335_c0), EC 2.3.1.85, 2.3.1.86, 4.2.1.59
   HMA <-> H2O + (2E)-Tetradecenoyl-[acp]  (cytosol_0)
   Genes: Shewanella_baltica_S32_bc27__testmultiplegenomes.RAST.CDS.2673

22. Tetradecanoyl acyl carrier protein malonyl CoA C acyltransferasedecarboxylating oxoacyl and enoyl reducing (rxn05323_c0), EC 1.3.1.9, 2.3.1.86
   NADH + 2 H+ + (2E)-Tetradecenoyl-[acp] -> NAD + Myristoyl-ACP  (cytosol_0)
   Genes: Shewanella_baltica_S32_bc27__testmultiplegenomes.RAST.CDS.1635

23. (3R)-3-Hydroxydecanoyl-[acyl-carrier-protein]:NADP+ oxidoreductase (rxn05338_c0), EC 1.1.1.100, 2.3.1.85, 2.3.1.86
   NADP + (R)-3-Hydroxydecanoyl-[acyl-carrier protein] <-> NADPH + H+ + 3-oxodecanoyl-acp  (cytosol_0)
   Genes: Shewanella_baltica_S32_bc27__testmultiplegenomes.RAST.CDS.349 or Shewanella_baltica_S32_bc27__testmultiplegenomes.RAST.CDS.1736

24. (3R)-3-Hydroxybutanoyl-[acyl-carrier-protein] hydro-lyase (rxn05330_c0), EC 2.3.1.85, 2.3.1.86, 4.2.1.58
   D-3-Hydroxyhexanoyl-[acp] <-> H2O + (2E)-Hexenoyl-[acp]  (cytosol_0)
   Genes: Shewanella_baltica_S32_bc27__testmultiplegenomes.RAST.CDS.1482 or Shewanella_baltica_S32_bc27__testmultiplegenomes.RAST.CDS.2673

25. Hexanoyl acyl carrier protein malonyl CoA C acyltransferasedecarboxylating oxoacyl and enoyl reducing (rxn05326_c0), EC 1.3.1.9, 2.3.1.86
   NADH + H+ + (2E)-Hexenoyl-[acp] -> NAD + Hexanoyl-ACP  (cytosol_0)
   Genes: Shewanella_baltica_S32_bc27__testmultiplegenomes.RAST.CDS.1635

26. Palmitate:CoA ligase (AMP-forming) (rxn00947_c0), EC 6.2.1.3
   ATP + CoA + Palmitate -> PPi + AMP + H+ + Palmitoyl-CoA  (cytosol_0)
   Genes: Shewanella_baltica_S32_bc27__testmultiplegenomes.RAST.CDS.1897 or Shewanella_baltica_S32_bc27__testmultiplegenomes.RAST.CDS.82 or Shewanella_baltica_S32_bc27__testmultiplegenomes.RAST.CDS.2718 or Shewanella_baltica_S32_bc27__testmultiplegenomes.RAST.CDS.1019 or Shewanella_baltica_S32_bc27__testmultiplegenomes.RAST.CDS.372

27. (3R)-3-Hydroxybutanoyl-[acyl-carrier-protein] hydro-lyase (rxn05331_c0), EC 2.3.1.85, 2.3.1.86, 4.2.1.58
   D-3-Hydroxydodecanoyl-[acp] <-> H2O + (2E)-Dodecenoyl-[acp]  (cytosol_0)
   Genes: Shewanella_baltica_S32_bc27__testmultiplegenomes.RAST.CDS.1482 or Shewanella_baltica_S32_bc27__testmultiplegenomes.RAST.CDS.2673

28. Dodecanoyl acyl carrier protein malonyl CoA C acyltransferasedecarboxylating oxoacyl and enoyl reducing (rxn05324_c0), EC 1.3.1.9, 2.3.1.86
   NADH + 2 H+ + (2E)-Dodecenoyl-[acp] -> NAD + Dodecanoyl-ACP  (cytosol_0)
   Genes: Shewanella_baltica_S32_bc27__testmultiplegenomes.RAST.CDS.1635

29. Acetyl-CoA:carbon-dioxide ligase (ADP-forming) (rxn00533_c0), EC 6.4.1.2
   ATP + Acetyl-CoA + H2CO3 -> ADP + Phosphate + H+ + Malonyl-CoA  (cytosol_0)
   Genes: Shewanella_baltica_S32_bc27__testmultiplegenomes.RAST.CDS.802 or Shewanella_baltica_S32_bc27__testmultiplegenomes.RAST.CDS.802

30. (3R)-3-Hydroxypalmitoyl-[acyl-carrier-protein] hydro-lyase (rxn05332_c0), EC 2.3.1.85, 2.3.1.86, 4.2.1.61
   R-3-hydroxypalmitoyl-acyl-carrierprotein- <-> H2O + (2E)-Hexadecenoyl-[acp]  (cytosol_0)
   Genes: Shewanella_baltica_S32_bc27__testmultiplegenomes.RAST.CDS.1482 or Shewanella_baltica_S32_bc27__testmultiplegenomes.RAST.CDS.2673

31. Hexadecanoyl acyl carrier protein malonyl CoA C acyltransferasedecarboxylating oxoacyl and enoyl reducing (rxn05328_c0), EC 1.3.1.9, 2.3.1.86
   NADH + H+ + (2E)-Hexadecenoyl-[acp] -> NAD + hexadecanoyl-acp  (cytosol_0)
   Genes: Shewanella_baltica_S32_bc27__testmultiplegenomes.RAST.CDS.1635

32. (3R)-3-Hydroxybutanoyl-[acyl-carrier-protein] hydro-lyase (rxn05333_c0), EC 2.3.1.85, 2.3.1.86, 4.2.1.58
   (R)-3-Hydroxydecanoyl-[acyl-carrier protein] <-> H2O + H+ + (2E)-Decenoyl-[acp]  (cytosol_0)
   Genes: Shewanella_baltica_S32_bc27__testmultiplegenomes.RAST.CDS.2673

33. Decanoyl acyl carrier protein malonyl CoA C acyltransferasedecarboxylating oxoacyl and enoyl reducing (rxn05327_c0), EC 1.3.1.9, 2.3.1.86
   NADH + 2 H+ + (2E)-Decenoyl-[acp] -> NAD + Decanoyl-ACP  (cytosol_0)
   Genes: Shewanella_baltica_S32_bc27__testmultiplegenomes.RAST.CDS.1635

34. decenoyl-[acyl-carrier-protein] delta2-trans-delta3-cis-isomerase (rxn07455_c0), EC 5.3.3.14
   (2E)-Decenoyl-[acp] <-> cis-3-Decenoyl-[acyl-carrier protein]  (cytosol_0)
   Genes: Shewanella_baltica_S32_bc27__testmultiplegenomes.RAST.CDS.2673 or Shewanella_baltica_S32_bc27__testmultiplegenomes.RAST.CDS.2673

Genes: Shewanella_baltica_S32_bc27__testmultiplegenomes.RAST.CDS.1482, Shewanella_baltica_S32_bc27__testmultiplegenomes.RAST.CDS.2673, Shewanella_baltica_S32_bc27__testmultiplegenomes.RAST.CDS.2783, Shewanella_baltica_S32_bc27__testmultiplegenomes.RAST.CDS.2869, Shewanella_baltica_S32_bc27__testmultiplegenomes.RAST.CDS.348, Shewanella_baltica_S32_bc27__testmultiplegenomes.RAST.CDS.1738, Shewanella_baltica_S32_bc27__testmultiplegenomes.RAST.CDS.351, Shewanella_baltica_S32_bc27__testmultiplegenomes.RAST.CDS.365, Shewanella_baltica_S32_bc27__testmultiplegenomes.RAST.CDS.1635, Shewanella_baltica_S32_bc27__testmultiplegenomes.RAST.CDS.2769, Shewanella_baltica_S32_bc27__testmultiplegenomes.RAST.CDS.1734, Shewanella_baltica_S32_bc27__testmultiplegenomes.RAST.CDS.1735, Shewanella_baltica_S32_bc27__testmultiplegenomes.RAST.CDS.349, Shewanella_baltica_S32_bc27__testmultiplegenomes.RAST.CDS.1736, Shewanella_baltica_S32_bc27__testmultiplegenomes.RAST.CDS.362, Shewanella_baltica_S32_bc27__testmultiplegenomes.RAST.CDS.363, Shewanella_baltica_S32_bc27__testmultiplegenomes.RAST.CDS.1737, Shewanella_baltica_S32_bc27__testmultiplegenomes.RAST.CDS.1897, Shewanella_baltica_S32_bc27__testmultiplegenomes.RAST.CDS.82, Shewanella_baltica_S32_bc27__testmultiplegenomes.RAST.CDS.2718, Shewanella_baltica_S32_bc27__testmultiplegenomes.RAST.CDS.1019, Shewanella_baltica_S32_bc27__testmultiplegenomes.RAST.CDS.372, Shewanella_baltica_S32_bc27__testmultiplegenomes.RAST.CDS.802